1207470.4 (emmamglass/PATHGENN): Transport
Organism: Streptococcus pyogenes M1 476
40 reactions.
The model file names no subsystems; reactions are grouped by the subsystem or pathway that their identifiers have in BiGG, VMH, KEGG or MetaCyc, so a group may be only a fragment of its pathway.

1. Riboflavin permease (rxn05224_c)
   Riboflavin [extracellular] <=> Riboflavin [cytosol]

2. Light_rxn_1 (rxn31584_c)
   2 NADPH [cytosol] + O2 [cytosol] + 14 H+ [cytosol] => 2 H2O [extracellular] + 12 H+ [extracellular] + 2 NADP [cytosol]

3. tryptophan uptake (rxn05222_c)
   L-Tryptophan [extracellular] <=> L-Tryptophan [cytosol]

4. Folate Transport (Plasma Membrane) (rxn29888_c)
   Folate [extracellular] <=> Folate [cytosol]

5. Cotransport of L-cysteine and H+ (rxn47074_c)
   2 L-Cysteine [extracellular] + 2 H+ [extracellular] <=> 2 H+ [cytosol] + 2 L-Cysteine [cytosol]

6. Mg2+-Importing Atpase (rxn08924_c), EC 3.6.3.2, 7.2.2.m
   Mg [extracellular] + H2O [extracellular] + ATP [cytosol] => Mg [cytosol] + ADP [cytosol] + Phosphate [cytosol] + H+ [cytosol]

7. Cotransport of L-histidine and H+ (rxn44825_c)
   2 H+ [extracellular] + 2 L-Histidine [extracellular] <=> 2 H+ [cytosol] + 2 L-Histidine [cytosol]

8. calcium (Ca+2) transport via diffusion (extracellular to periplasm) (rxn08186_c)
   Ca2+ [extracellular] <=> Ca2+ [cytosol]

9. Cotransport of L-phenylalanine and H+ (rxn40745_c)
   2 L-Phenylalanine [extracellular] + 2 H+ [extracellular] <=> 2 L-Phenylalanine [cytosol] + 2 H+ [cytosol]

10. Nicotinamide Transport (rxn10867_c)
   Nicotinamide [extracellular] <=> Nicotinamide [cytosol]

11. Thiamine transport via diffusion (extracellular to periplasm) (rxn09300_c)
   Thiamin [extracellular] <=> Thiamin [cytosol]

12. Cotransport of L-leucine and H+ (rxn46214_c)
   2 H+ [extracellular] + 2 L-Leucine [extracellular] <=> 2 H+ [cytosol] + 2 L-Leucine [cytosol]

13. Trans-Rxnbwi-115362.Ce.Maizeexp.Val_Val (rxn05245_c)
   L-Valine [extracellular] <=> L-Valine [cytosol]

14. deoxyuridine transport via diffusion (extracellular to periplasm) (rxn08377_c)
   Deoxyuridine [extracellular] <=> Deoxyuridine [cytosol]

15. - (rxn31793_c)
   Carbamate [extracellular] <=> Carbamate [cytosol]

16. inosine transport via diffusion (extracellular to periplasm) (rxn08754_c)
   Inosine [extracellular] <=> Inosine [cytosol]

17. Abc-Type Manganese Permease Complex (rxn05149_c), EC 3.6.3.35, 3.A.1.15.-, 7.2.2.c
   Mn2+ [extracellular] + H2O [extracellular] + ATP [cytosol] <=> Mn2+ [cytosol] + ADP [cytosol] + Phosphate [cytosol] + H+ [cytosol]

18. TRANS-RXN0-205.cp (rxn29112_c)
   Pyridoxol [extracellular] <=> Pyridoxol [cytosol]

19. MAN6P transport in/out via proton symport (rxn05676_c)
   D-mannose-6-phosphate [extracellular] + H+ [extracellular] <=> H+ [cytosol] + D-mannose-6-phosphate [cytosol]

20. Mannose-6-phosphate transport via phosphate antiport (periplasm) (rxn08879_c)
   2 Phosphate [extracellular] + D-mannose-6-phosphate [extracellular] <=> 2 Phosphate [cytosol] + D-mannose-6-phosphate [cytosol]

21. L-tyrosine transport via diffusion (extracellular to periplasm) (rxn09339_c)
   L-Tyrosine [extracellular] <=> L-Tyrosine [cytosol]

22. TRANS-RXN0-240.cp (rxn29122_c)
   BIOT [extracellular] <=> BIOT [cytosol]

23. Cotransport of L-methionine and H+ (rxn47471_c)
   2 L-Methionine [extracellular] + 2 H+ [extracellular] <=> 2 L-Methionine [cytosol] + 2 H+ [cytosol]

24. Na+/Proline-L Symporter (rxn05221_c)
   L-Proline [extracellular] + Na+ [extracellular] <=> L-Proline [cytosol] + Na+ [cytosol]

25. sulfate transport via sodium symport (rxn12811_c)
   Sulfate [extracellular] + 2 Na+ [extracellular] <=> Sulfate [cytosol] + 2 Na+ [cytosol]

26. sulfate transport in via proton symport (rxn05651_c), EC 2.A.53.-.-
   Sulfate [extracellular] + H+ [extracellular] <=> Sulfate [cytosol] + H+ [cytosol]

27. Chloride/Proton Antiport (rxn08233_c)
   2 Cl- [extracellular] + H+ [extracellular] <=> H+ [cytosol] + 2 Cl- [cytosol]

28. ATP phosphohydrolase (polar-amino-acid-importing) (rxn18579_c), EC 3.6.3.21
   H2O [extracellular] + ATP [cytosol] + L-Tyrosine [extracellular] => ADP [cytosol] + Phosphate [cytosol] + H+ [cytosol] + L-Tyrosine [cytosol]

29. cobalt (Co+2) transport via diffusion (extracellular to periplasm) (rxn08241_c)
   Co2+ [extracellular] <=> Co2+ [cytosol]

30. Trans-Rxnavi-26433.Ce.Brachyexp.2-Deoxyribose_2-Deoxyribose (rxn29369_c)
   Thyminose [extracellular] <=> Thyminose [cytosol]

31. Trans-Rxnavi-26458.Ce.Brachyexp.Deoxyadenosine_Deoxyadenosine (rxn10939_c)
   Deoxyadenosine [extracellular] <=> Deoxyadenosine [cytosol]

32. Trans-Rxnbwi-115637.Ce.Maizeexp.Asn_Asn (rxn05508_c)
   H+ [extracellular] + L-Asparagine [extracellular] <=> H+ [cytosol] + L-Asparagine [cytosol]

33. Cotransport of L-serine and H+ (rxn42988_c)
   2 L-Serine [extracellular] + 2 H+ [extracellular] <=> 2 L-Serine [cytosol] + 2 H+ [cytosol]

34. Cotransport of L-alanine and H+ (rxn47859_c)
   2 L-Alanine [extracellular] + 2 H+ [extracellular] <=> 2 L-Alanine [cytosol] + 2 H+ [cytosol]

35. aspartate-glutamate peroxisomal shuttle (rxn09865_c)
   L-Glutamate [extracellular] + L-Aspartate [extracellular] <=> L-Glutamate [cytosol] + L-Aspartate [cytosol]

36. sodium independent glutamine/arginine exchange (rxn27379_c)
   L-Arginine [extracellular] + L-Glutamine [extracellular] <=> L-Arginine [cytosol] + L-Glutamine [cytosol]

37. L-Isoleucine Transport In Via Sodium Symport (rxn05241_c)
   L-Isoleucine [extracellular] + Na+ [extracellular] <=> L-Isoleucine [cytosol] + Na+ [cytosol]

38. L-Lysine Transport Out Via Proton Antiport Reversible (rxn05305_c)
   L-Lysine [extracellular] + H+ [extracellular] <=> L-Lysine [cytosol] + H+ [cytosol]

39. Cotransport of L-glycine and H+ (rxn42058_c)
   2 Glycine [extracellular] + 2 H+ [extracellular] <=> 2 Glycine [cytosol] + 2 H+ [cytosol]

40. L-threonine  via sodium symport (periplasm) (rxn09306_c)
   L-Threonine [extracellular] + Na+ [extracellular] <=> L-Threonine [cytosol] + Na+ [cytosol]